One subsystem of AGORA2 Streptococcus mutans NLML5, a genome-scale metabolic model of Streptococcus mutans NLML5, version 2.01: 12 reactions and 18 genes.

1. 3-deoxy-D-arabino-heptulosonate 7-phosphate synthetase, EC 4.1.2.15
   D-Erythrose 4-phosphate + Water + Phosphoenolpyruvate => 2-Dehydro-3-deoxy-D-arabino-heptonate 7-phosphate + hydrogenphosphate  (cytosol)

2. 3-dehydroquinate synthase, EC 4.2.3.4
   2-Dehydro-3-deoxy-D-arabino-heptonate 7-phosphate => 3-Dehydroquinate + hydrogenphosphate  (cytosol)
   Genes: SMU70_RS07295 or WP_002276097.1

3. 3-dehydroquinate dehydratase, irreversible, EC 4.2.1.10
   3-Dehydroquinate => 3-Dehydroshikimate + Water  (cytosol)
   Genes: SMU70_RS07285

4. shikimate dehydrogenase, EC 1.1.1.25
   3-Dehydroshikimate + proton + Nicotinamide adenine dinucleotide phosphate - reduced <=> Nicotinamide adenine dinucleotide phosphate + Shikimate  (cytosol)
   Genes: SMU70_RS07290 or WP_002281370.1

5. shikimate kinase, EC 2.7.1.71
   ATP + Shikimate => ADP + proton + Shikimate 5-phosphate  (cytosol)
   Genes: 857128.3.379_1.peg

6. 3-phosphoshikimate 1-carboxyvinyltransferase, EC 2.5.1.19
   Phosphoenolpyruvate + Shikimate 5-phosphate <=> 5-O-(1-Carboxyvinyl)-3-phosphoshikimate + hydrogenphosphate  (cytosol)
   Genes: 857128.3.380_6.peg

7. chorismate synthase, EC 4.2.3.5
   5-O-(1-Carboxyvinyl)-3-phosphoshikimate => chorismate + hydrogenphosphate  (cytosol)
   Genes: 857128.3.383_9.peg

8. chorismate mutase, EC 5.4.99.5
   chorismate => Prephenate  (cytosol)
   Genes: 857128.3.1199_10.peg or 857128.3.1784_10.peg

9. L-arogenate:2-oxoglutarate aminotransferase, EC 2.6.1.57
   L-Arogenate + Oxaloacetate <=> L-aspartate + Prephenate  (cytosol)
   Genes: 857128.3.114_21.peg or 857128.3.1394_20.peg or 857128.3.1463_21.peg or 857128.3.322_21.peg or 857128.3.921_18.peg

10. prephenate dehydratase, EC 4.2.1.51
   proton + Prephenate => Carbon dioxide + Water + keto-phenylpyruvate  (cytosol)
   Genes: 857128.3.378_13.peg

11. Phenylalanine Transaminase, EC 2.6.1.1, 2.6.1.42, 2.6.1.5, 2.6.1.57, 2.6.1.58, 2.6.1.9
   2-Oxoglutarate + L-phenylalanine <=> L-glutamate + keto-phenylpyruvate  (cytosol)
   Genes: 857128.3.114_21.peg or 857128.3.1394_20.peg or 857128.3.1463_21.peg or 857128.3.322_21.peg or 857128.3.921_18.peg

12. L-Phenylalanine Carboxy-Lyase, EC 4.1.1.28, 4.1.1.53
   proton + L-phenylalanine => Carbon dioxide + 2-phenylethanamine  (cytosol)
   Genes: SMU70_RS02755 or WP_002286748.1

Subsystem: Phenylalanine metabolism